A KEGG organism pathway
Organism: Verrucomicrobia bacterium IMCC26134 (Prokaryotes > Bacteria > Verrucomicrobiota > unclassified Verrucomicrobia)
Derived from the reference map by orthology, which does not show that the pathway is active here.

Reactions:
- Glutathione => Cys-Gly + L-Glutamate. Glutathione + H2O <=> Cys-Gly + L-Glutamate (R00494, EC 3.4.19.13). Catalysed by gamma-glutamyltranspeptidase / glutathione hydrolase: IMCC26134_06355, IMCC26134_06365.
- Glutathione + L-Amino acid => (5-L-Glutamyl)-L-amino acid + Cys-Gly. Glutathione + L-Amino acid <=> Cys-Gly + (5-L-Glutamyl)-L-amino acid (R01262, EC 2.3.2.2). Catalysed by gamma-glutamyltranspeptidase / glutathione hydrolase: IMCC26134_06355, IMCC26134_06365.
- R-S-Glutathione => R-S-Cysteinylglycine + L-Glutamate. R-S-Glutathione + H2O <=> R-S-Cysteinylglycine + L-Glutamate (R03916, EC 2.3.2.2). Catalysed by gamma-glutamyltranspeptidase / glutathione hydrolase: IMCC26134_06355, IMCC26134_06365.
- NADP+ => NADPH. Isocitrate + NADP+ <=> 2-Oxoglutarate + CO2 + NADPH + H+ (R00267, EC 1.1.1.42). Catalysed by isocitrate dehydrogenase: IMCC26134_10960.
- NADP+ => NADPH. 6-Phospho-D-gluconate + NADP+ <=> D-Ribulose 5-phosphate + CO2 + NADPH + H+ (R01528, EC 1.1.1.44). Catalysed by 6-phosphogluconate dehydrogenase: IMCC26134_13295.
- NADP+ => NADPH. beta-D-Glucose 6-phosphate + NADP+ <=> D-Glucono-1,5-lactone 6-phosphate + NADPH + H+ (R02736, EC 1.1.1.363, 1.1.1.49). Catalysed by glucose-6-phosphate 1-dehydrogenase: IMCC26134_09595.

Name of this pathway: Glutathione metabolism - Verrucomicrobia bacterium IMCC26134
KEGG pathway vba00480
Class: Metabolism > Metabolism of other amino acids
